Ribosome - Haemophilus influenzae 477
KEGG pathway hiw03010
Organism: Haemophilus influenzae 477 (Prokaryotes > Bacteria > other Gammaproteobacteria > Haemophilus)
Projected from a reference pathway through KEGG orthologs, so not all of it need apply to this organism.
Class: Genetic Information Processing > Translation

Genes
  NTHI477_00988: 16S ribosomal RNA [K01977]
  NTHI477_01021: 16S ribosomal RNA [K01977]
  NTHI477_01144: 16S ribosomal RNA [K01977]
  NTHI477_01259: 16S ribosomal RNA [K01977]
  NTHI477_01708: 16S ribosomal RNA [K01977]
  NTHI477_01822: 16S ribosomal RNA [K01977]
  NTHI477_00001: 23S ribosomal RNA [K01980]
  NTHI477_00985: 23S ribosomal RNA [K01980]
  NTHI477_01018: 23S ribosomal RNA [K01980]
  NTHI477_01142: 23S ribosomal RNA [K01980]
  NTHI477_01257: 23S ribosomal RNA [K01980]
  NTHI477_01710: 23S ribosomal RNA [K01980]
  NTHI477_00002: 5S ribosomal RNA [K01985]
  NTHI477_00984: 5S ribosomal RNA [K01985]
  NTHI477_01016: 5S ribosomal RNA [K01985]
  NTHI477_01017: 5S ribosomal RNA [K01985]
  NTHI477_01141: 5S ribosomal RNA [K01985]
  NTHI477_01256: 5S ribosomal RNA [K01985]
  NTHI477_01711: 5S ribosomal RNA [K01985]
  rpsA (NTHI477_00432): 30S ribosomal protein S1 [K02945]
  rpsB (NTHI477_00798): 30S ribosomal protein S2 [K02967]
  rpsC (NTHI477_00923): 30S ribosomal protein S3 [K02982]
  rpsD (NTHI477_00904): 30S ribosomal protein S4 [K02986]
  rpsE (NTHI477_00911): 30S ribosomal protein S5 [K02988]
  rpsF (NTHI477_01656): 30S ribosomal protein S6 [K02990]
  rpsG (NTHI477_01691): 30S ribosomal protein S7 [K02992]
  rpsH (NTHI477_00914): 30S ribosomal protein S8 [K02994]
  rpsI (NTHI477_00197): 30S ribosomal protein S9 [K02996]
  rpsJ (NTHI477_00930): 30S ribosomal protein S10 [K02946]
  rpsK (NTHI477_00905): 30S ribosomal protein S11 [K02948]
  rpsL (NTHI477_01692): 30S ribosomal protein S12 [K02950]
  rpsM (NTHI477_00906): 30S ribosomal protein S13 [K02952]
  rpsN (NTHI477_00915): 30S ribosomal protein S14 [K02954]
  rpsO (NTHI477_00168): 30S ribosomal protein S15 [K02956]
  rpsP (NTHI477_01236): 30S ribosomal protein S16 [K02959]
  rpsQ (NTHI477_00920): 30S ribosomal protein S17 [K02961]
  rpsR (NTHI477_01654): 30S ribosomal protein S18 [K02963]
  rpsS (NTHI477_00925): 30S ribosomal protein S19 [K02965]
  rpsT (NTHI477_00742): 30S ribosomal protein S20 [K02968]
  rpsU (NTHI477_01640): 30S ribosomal protein S21 [K02970]
  rplA (NTHI477_01625): 50S ribosomal protein L1 [K02863]
  rplB (NTHI477_00926): 50S ribosomal protein L2 [K02886]
  rplC (NTHI477_00929): 50S ribosomal protein L3 [K02906]
  rplD (NTHI477_00928): 50S ribosomal protein L4 [K02926]
  rplE (NTHI477_00916): 50S ribosomal protein L5 [K02931]
  rplF (NTHI477_00913): 50S ribosomal protein L6 [K02933]
  rplI (NTHI477_01653): 50S ribosomal protein L9 [K02939]
  rplJ (NTHI477_01736): 50S ribosomal protein L10 [K02864]
  rplK (NTHI477_01626): 50S ribosomal protein L11 [K02867]
  rplL (NTHI477_01737): 50S ribosomal protein L7/L12 protein [K02935]
  rplM (NTHI477_00196): 50S ribosomal protein L13 [K02871]
  rplN (NTHI477_00918): 50S ribosomal protein L14 [K02874]
  rplO (NTHI477_00909): 50S ribosomal protein L15 [K02876]
  rplP (NTHI477_00922): 50S ribosomal protein L16 [K02878]
  rplQ (NTHI477_00902): 50S ribosomal protein L17 [K02879]
  rplR (NTHI477_00912): 50S ribosomal protein L18 [K02881]
  rplS (NTHI477_01233): 50S ribosomal protein L19 [K02884]
  rplT (NTHI477_00160): 50S ribosomal protein L20 [K02887]
  rplU (NTHI477_00831): 50S ribosomal protein L21 [K02888]
  rplV (NTHI477_00924): 50S ribosomal protein L22 [K02890]
  rplW (NTHI477_00927): 50S ribosomal protein L23 [K02892]
  rplX (NTHI477_00917): 50S ribosomal protein L24 [K02895]
  rplY (NTHI477_00500): 50S ribosomal protein L25 [K02897]
  rpmA (NTHI477_00832): 50S ribosomal protein L27 [K02899]
  rpmB (NTHI477_00756): 50S ribosomal protein L28 [K02902]
  rpmC (NTHI477_00921): 50S ribosomal protein L29 [K02904]
  rpmD (NTHI477_00910): 50S ribosomal protein L30 [K02907]
  rpmE (NTHI477_00950): 50S ribosomal protein L31 [K02909]
  rpmF (NTHI477_01191): 50S ribosomal protein L32 [K02911]
  rpmG (NTHI477_00757): 50S ribosomal protein L33 [K02913]
  rpmH (NTHI477_00712): 50S ribosomal protein L34 [K02914]
  rpmI (NTHI477_00159): Ribosomal protein A [K02916]
  rpmJ (NTHI477_00907): Ribosomal protein B [K02919]
